Reactions with no subsystem in an organism or community that the file does not name
Subsystem of P_capillosus (behzadk/ParaGEM), a genome-scale metabolic model of an organism or community that the file does not name. It holds 10 reactions and 8 genes.

reaction | equation | compartment | EC | gene rule | PMID
ALCD4y: Alcohol dehydrogenase (butanol) NADP depnedent | NADP+ + Butanol => Butanal + H+ + NADPH | cytosol | 1.1.1, 1.1.1.-, 1.1.1.1 | EDM99972_1 | -
CYSLY3: Cysteine lyase (nadph) | L-Cysteine + H+ + NADPH => L-Alanine + Hydrogen sulfide + NADP+ | cytosol | - | EDM99720_1 | -
Growth: Biomass reaction | 0.00022315 10-Formyltetrahydrofolate [cytosol] + 0.514035 L-Alanine [cytosol] + 0.00022315 S-Adenosyl-L-methionine [cytosol] + 0.295991 L-Arginine [cytosol] + 0.241217 L-Asparagine [cytosol] + 0.241217 L-Aspartate [cytosol] + 54.1613 ATP [cytosol] + 0.00520851 Calcium [cytosol] + 0.00520851 Chloride [cytosol] + 0.000576388 CoA [cytosol] + 0.000100067 Co2+ [cytosol] + 0.133598 CTP [cytosol] + 0.000709478 Cu2+ [cytosol] + 0.0916417 L-Cysteine [cytosol] + 0.0261836 DATP [cytosol] + 0.0270352 DCTP [cytosol] + 0.0270352 DGTP [cytosol] + 0.0261836 DTTP [cytosol] + 0.00022315 FAD [cytosol] + 0.00671952 Fe2+ [cytosol] + 0.00781326 Fe3+ [cytosol] + 0.263337 L-Glutamine [cytosol] + 0.263337 L-Glutamate [cytosol] + 0.613051 Glycine [cytosol] + 0.215241 GTP [cytosol] + 48.6343 H2O [cytosol] + 0.0948018 L-Histidine [cytosol] + 0.290725 L-Isoleucine [cytosol] + 0.195325 Potassium [cytosol] + 0.0194691 KDO(2)-lipid IV(A) [periplasm] + 0.450835 L-Leucine [cytosol] + 0.343392 L-Lysine [cytosol] + 0.15379 L-Methionine [cytosol] + 0.00868085 Magnesium [cytosol] + 0.00022315 5,10-Methylenetetrahydrofolate [cytosol] + 0.000691466 Mn2+ [cytosol] + 0.000100067 Menaquinol 8 [cytosol] + 0.0139034 Two disacharide linked murein units, pentapeptide crosslinked tetrapeptide (A2pm->D-ala) (middle of chain) [periplasm] + 0.00183223 NAD+ [cytosol] + 0.000447301 NADP+ [cytosol] + 0.01788 Phosphatidylethanolamine (dihexadecanoyl, n-C16:0) [cytosol] + 0.045977 Phosphatidylethanolamine (dihexadecanoyl, n-C16:0) [periplasm] + 0.0541905 Phosphatidylethanolamine (dihexadec-9enoyl, n-C16:1) [cytosol] + 0.0210742 Phosphatidylethanolamine (dihexadec-9enoyl, n-C16:1) [periplasm] + 0.18539 L-Phenylalanine [cytosol] + 0.00022315 Protoheme [cytosol] + 0.221204 L-Proline [cytosol] + 0.00022315 Pyridoxal 5'-phosphate [cytosol] + 0.00022315 Riboflavin [cytosol] + 0.215937 L-Serine [cytosol] + 0.00022315 Siroheme [cytosol] + 0.00434092 Sulfate [cytosol] + 0.00022315 5,6,7,8-Tetrahydrofolate [cytosol] + 0.00022315 Thiamine diphosphate [cytosol] + 0.253858 L-Threonine [cytosol] + 0.0568813 L-Tryptophan [cytosol] + 0.137989 L-Tyrosine [cytosol] + 0.144201 UTP [cytosol] + 0.423447 L-Valine [cytosol] + 0.00034123 Zinc [cytosol] => 53.9864 ADP [cytosol] + 53.9864 H+ [cytosol] + 53.982 Phosphate [cytosol] + 0.774424 Diphosphate [cytosol] | several | - | - | -
DAPNH4T: LL-diaminopimelate aminotransferase | LL-2,6-Diaminoheptanedioate + 2-Oxoglutarate => L-Glutamate + H+ + H2O + 2,3,4,5-Tetrahydrodipicolinate | cytosol | 2.6.1.83 | EDM98749_1 | -
KARA1i: Acetohydroxy acid isomeroreductase | (S)-2-Acetolactate + H+ + NADPH => (R)-2,3-Dihydroxy-3-methylbutanoate + NADP+ | cytosol | 1.1.1.86 | EDN02108_1 | -
PGK_1: Phosphoglycerate kinase | 3-Phospho-D-glyceroyl phosphate + ADP <=> 3-Phospho-D-glycerate + ATP | cytosol | - | EDN02081_1 | -
PGM_1: Phosphoglycerate mutase | 3-Phospho-D-glycerate <=> D-Glycerate 2-phosphate | cytosol | 5.4.2.12 | EDN02079_1 | -
FRNDPR2r_1: Ferredoxin : nadp reductase | H+ + NADH + 2 NADP+ + Ferredoxin (reduced form 4:2) => NAD+ + 2 NADPH + Ferredoxin (oxidized form 4:2) | cytosol | - | EDN00023_1 | -
POR_2: Pyruvate synthase | CoA + Pyruvate + Ferredoxin (oxidized form 4:2) <=> Acetyl-CoA + CO2 + H+ + Ferredoxin (reduced form 4:2) | cytosol | - | EDN01440_1 | -
HMGCOASi: Hydroxymethylglutaryl CoA synthase (ir) | Acetoacetyl-CoA + Acetyl-CoA + H2O => CoA + H+ + Hydroxymethylglutaryl CoA C27H39N7O20P3S | cytosol | 2.3.3.10 | - | -

Genes: EDM99972_1, EDM99720_1, EDM98749_1, EDN00023_1, EDN02108_1, EDN02081_1, EDN02079_1, EDN01440_1